One subsystem of KG10 (YunliEricHsieh/IMIC), a genome-scale metabolic model of an organism or community that the file does not name: 6 reactions and 15 genes.
The model file names no subsystems; reactions are grouped by the subsystem or pathway that their identifiers have in BiGG, VMH, KEGG or MetaCyc, so a group may be only a fragment of its pathway.

- Isocitrate → Succinate + Glyoxalate in the cytosol. isocitrate glyoxylate-lyase (succinate-forming) (EC 4.1.3.1), encoded by gene-HLX51_12710. Rhea 13248; KEGG R00479; MetaNetX MNXR100789.
- H2O + NAD + Glyoxalate ⇌ NADH + 2 H+ + Oxalate in the cytosol. aldehyde dehydrogenase (glyoxylate, NAD), encoded by gene-HLX51_13210 and gene-HLX51_02785 and gene-HLX51_07650 and gene-HLX51_05775 and gene-HLX51_14310 and gene-HLX51_13265 and gene-HLX51_03970 and gene-HLX51_08970. MetaNetX MNXR100304.
- 2 H2O + O2 → 2 H2O2 in the cytosol. hydrogen-peroxide:hydrogen-peroxide oxidoreductase (EC 1.11.1.21, 1.11.1.6), encoded by gene-HLX51_10140 or (gene-HLX51_03365 and gene-HLX51_08240). Rhea 20310, 20312; KEGG R00009; MetaNetX MNXR96455.
- O2 + Glycolate → H2O2 + Glyoxalate in the cytosol. Glycolate:oxygen 2-oxidoreductase (EC 1.1.3.15), encoded by gene-HLX51_10330. Rhea 25312, 25314; KEGG R00475; MetaNetX MNXR100338.
- H2O + 10-Formyltetrahydrofolate → Formate + H+ + Tetrahydrofolate in the cytosol. 10-Formyltetrahydrofolate amidohydrolase (EC 3.5.1.10), encoded by gene-HLX51_10135. Rhea 19834, 19836; KEGG R00944; MetaNetX MNXR139017.
- NAD + Formate → NADH + CO2 in the cytosol. Formate:NAD+ oxidoreductase (EC 1.2.1.2, 1.17.1.9), encoded by gene-HLX51_08180. Rhea 15988; KEGG R00519; MetaNetX MNXR99475.

Genes: gene-HLX51_12710, gene-HLX51_10140, gene-HLX51_03365, gene-HLX51_08240, gene-HLX51_08180, gene-HLX51_13210, gene-HLX51_02785, gene-HLX51_07650, gene-HLX51_05775, gene-HLX51_14310, gene-HLX51_13265, gene-HLX51_03970, gene-HLX51_08970, gene-HLX51_10330, gene-HLX51_10135

Subsystem: Glyoxylate and dicarboxylate metabolism